biotin biosynthesis from 8-amino-7-oxononanoate I in an organism or community that the file does not name
Subsystem of akk_GCF_018847015.1 (Zhangjyfree/fast-mic-manuscript), a genome-scale metabolic model of an organism or community that the file does not name. It holds 3 reactions and 3 genes.

1. S-Adenosyl-L-methionine:8-amino-7-oxononanoate aminotransferase, EC 2.6.1.62
   S-Adenosyl-L-methionine + 8-Amino-7-oxononanoate <-> 7-8-Diaminononanoate + S-Adenosyl-4-methylthio-2-oxobutanoate  (cytosol)
   Genes: NZ_CP072018_1_1371

2. 7,8-Diaminononanoate:carbon-dioxide cyclo-ligase, EC 6.3.3.3
   CO2 + ATP + 7-8-Diaminononanoate -> Phosphate + 3 H+ + ADP + Dethiobiotin  (cytosol)
   Genes: NZ_CP072018_1_1474

3. Dethiobiotin:sulfur sulfurtransferase, EC 2.8.1.6
   2 S-Adenosyl-L-methionine + Dethiobiotin + 2 Reducedferredoxin + S -> 2 L-Methionine + BIOT + 2 Oxidizedferredoxin + 2 5'-Deoxyadenosine  (cytosol)
   Genes: NZ_CP072018_1_1372